Exchange/demand reaction in Escherichia coli KTE160
Subsystem of AGORA2 Escherichia coli KTE160, a genome-scale metabolic model of Escherichia coli KTE160, version 2.01. It holds 571 reactions and 113 genes.

- ATP + H2O → ADP + H+ + phosphate in the cytosol. Demand for ATP, Cytosolic, no gene assigned. MetaNetX MNXR892.
- → DNA replication in the cytosol. DNA replication, encoded by unknown gene and WKE_RS17345 and (WP_001281253.1 or WKE_RS11610) and unknown gene and (WP_000059111.1 or WKE_RS04150) and WKE_RS03640 and unknown genes and WKE_RS20320 and (WKE_RS16475 or WP_001304419.1) and WKE_RS07865 and (WP_000918851.1 or WKE_RS07670 or WP_000761839.1) and WKE_RS07950 and WKE_RS04155 and (WKE_RS02220 or WP_000126681.1) and WKE_RS02960 and WKE_RS19675 and unknown gene and WKE_RS10795 and WKE_RS21495 and (WP_001298010.1 or WKE_RS04165) and unknown gene.
- → Protein biosynthesis in the cytosol. Protein biosynthesis, encoded by WKE_RS06440 and WKE_RS06435 and WKE_RS06410 and WKE_RS10860 and WKE_RS07015 and WKE_RS06430 and WKE_RS07675 and WKE_RS06830 and (WKE_RS21170 or WKE_RS06485) and WKE_RS14585 and WKE_RS06380 and WKE_RS06390 and WKE_RS06405 and WKE_RS04585 and WKE_RS07010 and WKE_RS14595 and WKE_RS06415 and WKE_RS22290 and WKE_RS06450 and WKE_RS06080 and WKE_RS06470 and WKE_RS06475 and WKE_RS06445 and WKE_RS02680 and WKE_RS09945 and WKE_RS21475 and WKE_RS06375 and WKE_RS17395 and WKE_RS01465 and WKE_RS06425 and WKE_RS07115 and WKE_RS04580 and WKE_RS18280 and WKE_RS13820 and WKE_RS01185 and WKE_RS02685 and WKE_RS12260 and (WP_000004425.1 or WKE_RS06545) and WKE_RS10365 and WKE_RS02675 and WKE_RS09960 and WKE_RS01460 and WKE_RS06510 and unknown gene and WKE_RS06825 and WKE_RS14980 and unknown gene and WKE_RS22300 and WKE_RS09695 and WKE_RS04995 and unknown gene and WKE_RS06265 and WKE_RS13870 and WKE_RS04145 and (WKE_RS21165 or WKE_RS02955) and WKE_RS14590 and WKE_RS19665 and WKE_RS20065 and WKE_RS18115 and WKE_RS06385 and WKE_RS06395 and WKE_RS14575 and WKE_RS06455 and WKE_RS01475 and WKE_RS05000 and (WKE_RS01835 or WKE_RS08710) and WKE_RS06420 and WKE_RS06400 and WKE_RS06495 and WKE_RS14580 and WKE_RS06460 and WKE_RS06500 and unknown gene and WKE_RS06465 and WKE_RS06270 and WKE_RS06490 and WKE_RS21570.
- → RNA transcription in the cytosol. RNA transcription, encoded by WKE_RS02670 and (WP_000437380.1 or WKE_RS07665) and WKE_RS09955 and WKE_RS06505 and WKE_RS11175 and WKE_RS07720 and (WP_001031057.1 or WKE_RS07095) and (WP_000239730.1 or WKE_RS04140) and WKE_RS02665 and unknown genes and WKE_RS10130 and unknown gene.
Boundary reactions, cytosol, leaves the system: 4-Hydroxy-benzyl alcohol; 5-deoxyribose; 5-Methylthio-D-ribose; S-Adenosyl-4-methylthio-2-oxobutanoate; glycolaldehyde; Hydroquinone; Sodium; Biotin; 5-Deoxyadenosine; glycine betaine; KDO(2)-lipid IV(A) with laurate; [ThiS protein].
Boundary reactions, cytosol, both ways: 4,5-dihydroxy-2,3-pentanedione; Produced biomass; 5,6-Dimethylbenzimidazole; Sulfur; Thiocarboxy-[ThiS protein].
Boundary reactions, extracellular space, both ways: 1,5-Diaminopentane; 1-hydroxy S-ibuprofen; 1-hydroxy S-ibuprofen-glucuronide; 1-OH-midazolam-glucuronide; 1-OH-midazolam; 2-Dehydro-3-deoxy-D-gluconate; 2-Demethylmenaquinone 8; 2-hydroxy-atorvastatin-acid / ortho-hydroxy-atorvastatin acid; 2-hydroxy-atorvastatin-acyl-glucuronide; 2-hydroxy-atorvastatin-lactone / ortho-hydroxy-atorvastatin lactone; 2-hydroxy-atorvastatin-lactone-glucuronide; 2-hydroxy-S-ibuprofen; 2-hydroxy S-ibuprofen-glucuronide; 2-Hydroxyphenylacetate; 2-Oxobutanoate; 2-Hydroxycarbamazepine; 2-Hydroxy Carbamazepine Glucuronide; 2-Hydroxymetronidazole; 2-Hydroxymetronidazole Glucuronide; 3-hydroxy S-ibuprofen; 3-hydroxy S-ibuprofen-glucuronide; 3-methoxy-acetaminophen; 3-Hydroxycarbamazepine; 3-Hydroxy Carbamazepine Glucuronide; 3-Hydroxydesloratadine; 3-Hydroxydesloratadine Glucuronide; 3-Hydroxy N-Desethylamiodarone (3-Hydroxy_MDEA) (M8); 3-Hydroxy N-Desethylamiodarone Glucuronide (3-Hydroxy_MDEA_Glc) (M15); 3-Hydroxymorphinan; 3-Hydroxymorphinan O-Glucuronide; 4-Aminobutanoate; 4-Aminobenzoate; 4-Dehydroxytempol; 4-Dehydroxytempol 1-O-Glucuronide; 4-OH-midazolam-glucuronide; 4-Hydroxydiclofenac; 4-Hydroxydiclofenac Glucuronide; 4-Hydroxybenzyl Ketoprofen; 4-Hydroxybenzyl Ketoprofen Glucuronide; 4-Hydroxy Levamisole (M1); 4-Hydroxy Levamisole Glucuronide; 4-Hydroxymethamphetamine; 4-Hydroxymethamphetamine Glucuronide; 4-Hydroxypropanolol; 4-Hydroxypropranolol Glucuronide; 4-Hydroxytriazolam; 4-Hydroxy Triazolam Glucuronide; 4-Hydroxyvoriconazole; 4-Hydroxyvoriconazole Glucuronide; 4-OH-midazolam; 5-Aminosalicylic Acid (Mesalamine); 5-Fluorouracil; 5-Methyltetrahydrofolate; 5-Hydroxy-Sulfapyridine; 5-Hydroxy-Sulfapyridine-O-Glucuronide; 5-hydroxy-fluvastatin; 5-hydroxy-fluvastatin-glucuronide; 6-beta-OH-gliclazide; 6-beta-OH-gliclazide-glucuronide; 6-hydroxy-fluvastatin; 6-hydroxy-fluvastatin-glucuronide; 7-beta-OH-gliclazide; 7-beta-OH-gliclazide-glucuronide; 7-Dehydrochenodeoxycholate; 3alpha,12alpha-Dihydroxy-7-oxo-5beta-cholanate; 7-hydroxy-Efavirenz; 7-hydroxy-Efavirenz Glucuronide; 8,14-Dihydroxyefavirenz; 8,14-Dihydroxyefavirenz Glucuronide; 8-hydroxy-Efavirenz; 8-hydroxy-Efavirenz Glucuronide; chenodeoxycholate; L-cysteate(1-); N-Hydroxylated Phenacetin; N-Hydroxylated Phenacetin Glucuronide; R-6-Hydroxywarfarin; R-6-Hydroxywarfarin Glucuronate; R-7-Hydroxywarfarin; R-7-Hydroxy Warfarin Glucuronate; R-8-Hydroxywarfarin; R-8-Hydroxywarfarin Glucuronate; S-4-Hydroxywarfarin; S-4-Hydroxywarfarin Glucuronate; S-6-Hydroxywarfarin; S-6-Hydroxywarfarin Glucuronate; Acetate; N-Acetyl-5-Aminosalicylic Acid; Acetyl 4-Aminobenzoylglycine; Acetyl 4-Aminobenzoylglycine Glucuronide; Acetoacetate; Acetaldehyde; N-acetyl-D-glucosamine; N-Acetylisoniazid; acetaminophen/ paracetamol; Acetaminophen Glucuronide; Acetaminophen glucuronide; Adenosine; Adenosylcobalamin; 2-Oxoglutarate; D-alanine; L-alanine; L-alanyl-L-aspartate; L-alanyl-L-glutamine; L-alanyl-L-glutamate; L-alanylglycine; L-alanyl-L-histidine; L-alanyl-L-leucine; L-alanyl-L-threonine; Allantoin; 4-Hydroxyalprazolam; 4-Hydroxyalprazolam Glucuronide; Alpha-Hydroxyalprazolam; Alpha-Hydroxyalprazolam Glucuronide; Desmethylalfentanil (AM14); Desmethylalfentanil Glucuronide (AM14 Glucuronide); AM1c (cyclosporine); AM1c-glucuronide (cyclosporine); N-(4-Hydroxyphenyl)Propanamide (AM5); N-(4-Hydroxyphenyl)Propanamide Glucuronide (AM5 Glucuronide); Desmethylnoralfentanil (AM6); Desmethylnoralfentanil Glucuronide (AM6 Glucuronide); Amiodarone; Carboxylamiodarone (M12); Carboxylamiodarone Glucuronide (M19); Amiodarone Glucuronide (M16); 4-Aminobenzoylglycine; 4-Aminobenzoylglycine Glucuronide; Oxidation Product Of M3 M6; Amantadine M6 Glucuronide; L-arabinose; Arbutin; L-arginine; L-asparagine; L-aspartate; atorvastatin-acid; atorvastatin-acyl-glucuronide / G2; atorvastatin-ether-glucuronide -G1; atorvastatin-lactone; atorvastatin-lactone-ether-glucuronide / G3; (Bis-(P-Hydroxyphenyl)-Pyridyl-2-Methane; Bis-(P-Hydroxy-Phenyl)-Pyridyl-2-Methane Glucuronide; BILR 355; BILR M10; BILR M12; BILR M14; BILR M15; BILR M16; BILR M7; Bosentan; Bosentan Glucuronide.
Boundary reactions, extracellular space, both ways: Biotin; Butyrate; butanesulfonate; benzoate; Benzoic Acid Glucuronide; Benzamide; calcium(2+); S-carboxy ibuprofen; S-carboxy ibuprofen glucuronide; Cob(I)alamin; Cob(II)alamin; Carbamazepine; Carbamazepine Glucuronide; Cadmium; CD6168; CD6168 Glucuronide; cellobiose; L-cysteinylglycine; Chloramphenicol; Chloramphenicol 3-Glucuronide; Choline; Cholate; Citrate; Chloride; Celecoxib; Carboxycelecoxib; Carboxycelecoxib Glucuronide; Celecoxib Glucuronide; Clopidogrel Carboxylic Acid; Clopidogrel Acyl-Beta-D-Glucuronide; Carbon dioxide; Co2+; L-Carnitine; cerivastatin-M1; cerivastatin-M23; cytosine; crotonobetaine; Cu2+; cerivastatin-M1-glucuronide; cerivastatin-M23-glucuronide; Cytidine; Deaminated Amiodarone (M5); Deaminated Amiodarone Glucuronide (M14); 2-deoxyadenosine; Diclofenac; Diclofenac Acyl Glucuronide; deoxycholic acid; Deoxycytidine; Di-N-Desethylamiodarone (DDEA); Di-N-Desethylamiodarone Glucuronide Conjugate (DDEA_Glc); Desmethylastemizole; Desmethylastemozole Glucuronide; Gemcitabine; 2,2-Difluorodeoxyuridine; glycochenodeoxycholate; Deoxyguanosine; 5,6-Dihydro-5-fluorouracil; Digoxin; Digoxin 16-Glucuronide; Deoxyinosine; Deleobuvir; Deleobuvir Glucuronide; Dimethylamine; Dimethyl sulfide; Dimethyl sulfoxide; 5-O-Desmethyl Donepezil; 6-O-Desmethyldonepezil; Donepezil Metabolite M11; Donepezil Metabolite M12; Donepezil Metabolite M13; Donepezil Metabolite M14; Donepezil Metabolite M9; Etravarine Dihydroxylated (M4, M5, M6); Etravarine Dihydroxylated Glucuronide; Dihydroxyvoriconazole; Dihydroxyvoriconazole Glucuronide; 2-deoxy-D-ribose; Deoxyuridine; Dextrorphan; Dextrorphan O-Glucuronide; Efavirenz; Efavirenz Glucuronide; Eltrombopag; Eltrombopag Glucuronide (M2); Eltrombopag M3 (Glucuronide Conjugate); Eltrombopag M4 (Glucuronide Conjugate); Estradiol c; 17beta-estradiol 3-glucosiduronic acid; Estriol c; 16-Glucuronide-estriol; Estrone cytosol; estrone 3-glucosiduronic acid; Ethanolamine; ethanesulfonate; Ethanol; Ezetimibe; Ezetimibe Glucuronide; formaldehyde; 5-Fluorocytosine; Fe2+; Fe3+; Ferrichrome; Folate; Formate; D-Fructose; D-Fructuronate; L-Fucose 1-phosphate; Fumarate; fluvastatin; fluvstatin-glucuronide; des-isopropyl-dihydro-fluvastatin-tetranor; des-isopropyl-dihydro-fluvastatin-tetranor-glucuronide; D-Glucose 6-phosphate; D-Galactose; D-Galactarate; D-Galactonate; galactitol; D-Galacturonate; D-Glucosamine; gamma-butyrobetaine; glycocholate; glucuronide-conjugate of 3-methoxy-acetaminophen; D-glucose; D-gluconate; D-glucarate(2-); D-glucuronate; L-glutamine; Galantamine; Galantamine Glucuronide; L-glutamate; Glycine; Glycyl-L-asparagine; Glycyl-L-aspartate; glycine betaine; Glycerol; Glycerol 3-phosphate; glycolate; Gly-Cys; Glycyl-L-glutamine; Glycyl-L-glutamate; Glycylleucine; Glycyl-L-methionine; Glycylphenylalanine; Glycylproline; Glycyl-L-tyrosine; Gemfibrozil; Gemfibrozil 1-O-Beta-Glucuronide; Gemfibrozil M1 (4-Ring Hydroxylated Metabolite); Gemfibrozil M2 (Benzyl Alcohol Metabolite); Gemfibrozil M3 (Benzoic Acid Metabolite).
Boundary reactions, extracellular space, both ways: M3 Glucuronide; M2 Glucuronide; M1 Glucuronide; Guanosine; glucuronide-thiomethyl-acetaminophen conjugate; proton; Hydrogen; Water; Hexadecanoate (n-C16:0); hexanesulfonate; Hg2+; L-histidine; Hesperetin; Hesperetin 3,7-Diglucuronide; Hesperetin 3-O-Glucuronide (Aglycone Of Hesperidin); Hesperetin 3-O-Sulfate; Hesperetin 3-O-Glucuronide 7-Sulfate; Hesperetin 7-O-Glucuronide (Aglycone Of Hesperidin); Hesperetin 7-O-Sulfate; Hesperetin 7-O-Glucuronide 3-Sulfate; Hypoxanthine; ibuprofen-S; ibuprofen acyl glucuronide; L-Idonate; L-isoleucine; Indomethacin; Indomethacin Glucuronide; indole-3-acetate; Indole; Inosine; Indinavir; Indanyl Glucuronide M1; Isethionic acid; Isoniazid; Isosorbide 5-Mononitrate; Isosorbide 5-Mononitrate 2-Beta-D-Glucuronide; potassium; Ketoprofen (2-(3-Benzoylphenyl)Propionic Acid); Ketoprofen Glucuronide; D-lactate; L-lactate; Lactulose; Lactose; L-leucine; Losartan-E3174/ losartan-M6; Losartan; Losartan-N1-glucuronide; Losartan-M4 (glucuronide derivative); Losartan-N2-glucuronide / Losartan-M7; L-lysine; L-malate; Maltose; Maltohexaose; maltotriose; D-Mannose; D-Mannose 6-phosphate; mannotriose (beta-1,4); Midazolam; Midazolam Glucuronide; Midazolam-Glucuronide; methanol; D-Methionine; L-methionine; L-methionyl-L-alanine; L-methionine-R-sulfoxide; L-Methionine Sulfoxide; magnesium; Misonidazole; Misonidazole Glucuronide; Mn2+; D-Mannitol; 3-(n-Morpholino)Propanesulfonic Acid; Menaquinone 7; Menaquinone 8; Morphine; Morphine 3-Glucuronide; Morphine 6-Glucuronide; methanesulfonate; Metronidazole; Metronidazole Beta-D-Glucuronide; Sodium; Nicotinate; Nicotinamide; Ammonium; NMN; Nitrite; Nitrate; Nisoldipine (M5); Nisoldipine (M5) Glucuronide; Norverapamil; Norverapamil Glucuronide; O2; octadecanoate (n-C18:0); O-Desmethylepigalantamine; O-Desmethylepigalantamine Glucuronide; O-Desmethylgalantamine; O-Desmethylgalantamine Glucuronide; Etravarine Monohydroxylated (M1, M2, M3); Etravarine Monohydroxylated Glucuronide (M7); P-Hydroxyphenobarbital; Phenobarbital O-Glucuronide; Ornithine; oxalate(2-); phenylacetate; Lead; p-Cresol; L-phenylalanine; Protoheme; p-hydroxyphenylpropionic acid; 3-(3-Hydroxyphenyl)Propionate Glucuronide; Phenacetin Glucuronide; hydrogenphosphate; Pimelate; (R)-Pantothenate; Propionate; Diphosphate; Phenylpropanoate; L-proline; Probenecid; Probenecid Acyl Beta-D-Glucuronide; Prontosil; Prontosil Glucuronide; Propranolol; Propranolol Glucuronide; Paroxetine Mi; Paroxetine Mii; Paroxetine Mii Glucuronide; Paroxetine Mi Glucuronide; Putrescine; pitavastatin; pitavastatin-glucuronide; pravastatin; pravastatin glucuronide; Pyridoxamine; Pyridoxal; Pyridoxine; R406; Lactam N-Glucuronide Of R406; R529; Glucuronide R529; R788 (Fostamatinib); Regorafenib; regorafenib-N-ß-glucuronide; Repaglinide; Repaglinide Acyl-Beta-D-Glucuronide; D-ribose; Riboflavin; L-Rhamnose; SKF 104557 (N-Despropyl Ropinirole); SKF 104557 Carbamyl Glucuronide.
Boundary reactions, extracellular space, both ways: SKF 96990; SKF 96990 Glucuronide; Hydroxy Ropinirole; SKF 89124 Glucuronide; rosuvastatin; rosuvastatin-glucuronide; Salicin; Sb-611855 (Intermediate Of M3); Sb_Y (Intermediate Of M4); D-glucitol; SCH 488128; SCH 57871; SCH 57871 Glucuronide; selenate; selenite; D-serine; L-serine; Nw 1689 (N-Dealkylated Safinamide); Nw 1689 Acyl Glucuronide; Sulfathiazole; Sulfathiazole Glucuronide; Siroheme; simvastatin-acyl-glucuronide; 2-Sulfamoylacetylphenol; 2-Sulfamoylacetylphenol Glucuronide; simvastatin dihydroxy acid form; SN-38; SN38 glucuronide; sulfate; Spermidine; Sulfinpyrazone; Sulfinpyrazone Glucuronide; Sulfinpyrazone Sulfone; Sulfinpyrazone Sulfone Glucuronide; Sitagliptin; Sitagliptin M3 (Ether Glucuronide Conjugate Of A Hydroxylated Derivative); Sitagliptin M4 (N-Carbomyl Glucuronide Conjugate); Stachyose; Succinate; Sucrose; sulfoacetate; D-Tagaturonate; N-(2-Methyl-3-Chlorophenyl)-Anthranilic Acid; Taurine; taurocholate; taurochenodeoxycholate; Taurodeoxycholic acid; Troglitazone; Troglitazone Glucuronide; 5,6,7,8-Tetrahydrofolate; Thiamin; L-threonine; thiomethyl-sulphoxide-conjugate-acetaminophen; Thymidine; Tolfenamic Acid; Tolfenamic Acid 1A; Tolfenamic Acid 1B; Tolfenamic Acid 1X; Tolfenamic Acid 2; Tolfenamic Acid 2A; Tolfenamic Acid 3; Tolfenamic Acid 4; N-(2-Hydroxymethyl-3-Chlorophenyl)-Anthranilic Acid; N-(2-Hydroxymethyl-3-Chloro-4-Hydroxyphenyl)-Anthranilic Acid; N-(2-Formyl-3-Chlorophenyl) Anthranilic Acid; N-(2-Methyl-3- Chloro-4-Hydroxyphenyl)-Anthranilic Acid; Tolfenamic Acid M4A; N-(2-Methyl-3-Chloro-5-Hydroxyphenyl)-Anthranilic Acid; Tolfenamic Acid M5A; Tolfenamic Acid M5B; N-(2-Carboxy-3-Chlorophenyl)-Anthranilic Acid; N-(2-Methyl-3-Chloro-4-Metoxyphenyl)-Anthranilic Acid; Telmisartan; Telmisartan Glucuronide; trimethylamine; thiomethyl-conjugate-acetaminophen; Trimethylamine N-oxide; Tolcapone; Tolcapone N-Acetyl Amino Metabolite; Tolcapone N-Acetyl Amino Glucuronide; Tolcapone Amine Derivative; Tolcapone Amine Glucuronide; Tolcapone 3-Beta-D-Glucuronide; Tempol 1-O-Glucuronide And 4-O-Glucoside; Tempol 4-O-Glucoside; Tempol 4-O-Glucuronide; Tempol Hydroxylamine; Trehalose; L-tryptophan; thiomethyl-sulphoxide-acetaminophen-glucuronide; thiosulfate(2-); tetradecanoate (n-C14:0); L-tyrosine; uracil; Uridine; L-valine; Xanthine; xanthosine; aldehydo-D-xylose; Zinc.